Organism: Bos taurus
Category: Metabolite Pathway / Metabolic
Propagated by homology from SMP0033404

Reactions
1. NADH + Dihydroxyacetone phosphate + Hydrogen Ion => NAD + Glycerol 3-phosphate; catalyst: Glycerol-3-phosphate dehydrogenase [NAD(+)], cytoplasmic (GPD1)
2. Nonadecanoyl-CoA + Glycerol 3-phosphate => Coenzyme A + LPA(19:0/0:0); catalyst: Dihydroxyacetone phosphate acyltransferase (GNPAT)
3. Transport: LPA(19:0/0:0) [Mitochondrial Outer Membrane] => LPA(19:0/0:0) [Endoplasmic Reticulum Membrane]
4. Nonadecanoyl-CoA + LPA(19:0/0:0) => Coenzyme A + PA(19:0/19:0); catalyst: 1-acyl-sn-glycerol-3-phosphate acyltransferase alpha (AGPAT1)
5. PA(19:0/19:0) + Water => DG(19:0/19:0/0:0) + Phosphate; catalyst: Lipin 1 (LPIN1)
6. DG(19:0/19:0/0:0) + Isodocosanoyl-CoA => Coenzyme A + TG(19:0/19:0/i-22:0); catalyst: Diacylglycerol O-acyltransferase 1 (DGAT1)

Linked pathways
Glycolysis via Dihydroxyacetone phosphate

Proteins
Glycerol-3-phosphate dehydrogenase [NAD(+)], cytoplasmic (GPD1, Q5EA88); Dihydroxyacetone phosphate acyltransferase (GNPAT, A4IF87); Lipin 1 (LPIN1, E1BPE8); Diacylglycerol O-acyltransferase 1 (DGAT1, Q8MK44); 1-acyl-sn-glycerol-3-phosphate acyltransferase alpha (AGPAT1, Q95JH2)

Metabolites
Coenzyme A; DG(19:0/19:0/0:0); Dihydroxyacetone phosphate; Glycerol 3-phosphate; Hydrogen Ion; Isodocosanoyl-CoA; LPA(19:0/0:0); NAD; NADH; Nonadecanoyl-CoA; PA(19:0/19:0); Phosphate; TG(19:0/19:0/i-22:0); Water

Description
A triglyceride (TG, triacylglycerol, TAG, or triacylglyceride) is an ester derived from glycerol and three fatty acids. Triglycerides are the main constituents of body fat in humans and other animals, as well as vegetable fat. They are also present in the blood to enable the bidirectional transference of adipose fat and blood glucose from the liver, and are a major component of human skin oils (Wikipedia). De novo biosynthesis of triglycerides is also known as the phosphatidic acid pathway, and it is mainly associated with the liver and adipose tissue. All membrane-localized enzymes are coloured dark green in the image. First, dihydroxyacetone phosphate (or glycerone phosphate) from glycolysis is used by the cytosolic enzyme glycerol-3-phosphate dehydrogenase [NAD(+)] to synthesize sn-glycerol 3-phosphate. Second, the mitochondrial outer membrane enzyme glycerol-3-phosphate acyltransferase esterifies an acyl-group to the sn-1 position of sn-glycerol 3-phosphate to form 1-acyl-sn-glycerol 3-phosphate (lysophosphatidic acid or LPA). The next three steps are localized to the endoplasmic reticulum membrane. The enzyme 1-acyl-sn-glycerol-3-phosphate acyltransferase converts LPA into phosphatidic acid (1,2-diacyl-sn-glycerol 3-phosphate) by esterifying an acyl-group to the sn-2 position of the glycerol backbone. Next, magnesium-dependent phosphatidate phosphatase catalyzes the conversion of phosphatidic acid into diacylglycerol. Last, the enzyme diacylglycerol O-acyltransferase synthesizes triacylglycerol from diacylglycerol and a fatty acyl-CoA.

References
PMID 8944226, PMID 16305752, PMID 11860120, PMID 19393038, PMID 11827942, PMID 12077321

Pathway: De Novo Triacylglycerol Biosynthesis TG(19:0/19:0/i-22:0) (SMP0108925, PW109968)